KBase model GCF_000981765.1: Citrate cycle (TCA cycle)
Organism: Kangiella geojedonensis
11 reactions and 11 genes.
The model file names no subsystems; reactions are grouped by the subsystem or pathway that their identifiers have in BiGG, VMH, KEGG or MetaCyc, so a group may be only a fragment of its pathway.

reaction | equation | compartment | EC | gene rule | PMID
(S)-malate:NAD+ oxidoreductase | NAD + L-Malate <-> NADH + Oxaloacetate + H+ | cytosol | 1.1.1.299, 1.1.1.37 | TQ33_RS00750 | -
acetyl-CoA:oxaloacetate C-acetyltransferase (thioester-hydrolysing) | H2O + Acetyl-CoA + Oxaloacetate -> CoA + H+ + Citrate | cytosol | 2.3.3.1, 2.3.3.16, 2.3.3.3 | TQ33_RS04530 | -
citrate hydro-lyase (cis-aconitate-forming) | Citrate <-> H2O + cis-Aconitate | cytosol | 4.2.1.3, 4.2.1.4 | TQ33_RS06370 or (TQ33_RS06370 and TQ33_RS01940) | -
isocitrate hydro-lyase (cis-aconitate-forming) | Isocitrate <-> H2O + cis-Aconitate | cytosol | 4.2.1.3 | TQ33_RS06370 or (TQ33_RS06370 and TQ33_RS01940) | -
Succinate:CoA ligase (ADP-forming) | ATP + CoA + Succinate <-> ADP + Phosphate + Succinyl-CoA | cytosol | 6.2.1.5 | TQ33_RS04570 and TQ33_RS04565 | -
succinyl-CoA:enzyme N6-(dihydrolipoyl)lysine S-succinyltransferase | Succinyl-CoA + Dihydrolipoamide <-> CoA + S-Succinyldihydrolipoamide | cytosol | 2.3.1.61 | TQ33_RS04560 | -
3-Carboxy-1-hydroxypropyl-ThPP:lipoamde | Lipoamide + 3-Carboxy-1-hydroxypropyl-ThPP <-> TPP + S-Succinyldihydrolipoamide | cytosol | 1.2.4.2 | TQ33_RS04555 | -
2-Oxoglutarate:Thiamin diphosphate 2-oxidoreductase(decarboxylating | 2-Oxoglutarate + TPP + H+ -> CO2 + 3-Carboxy-1-hydroxypropyl-ThPP | cytosol | 1.2.4.2 | TQ33_RS04555 | -
(S)-malate hydro-lyase (fumarate-forming) | L-Malate <-> H2O + Fumarate | cytosol | 4.2.1.2 | TQ33_RS04150 or TQ33_RS03395 | -
Isocitrate:NADP+ oxidoreductase (decarboxylating) | NADP + Isocitrate <-> NADPH + H+ + Oxalosuccinate | cytosol | 1.1.1.42 | TQ33_RS06100 | -
oxalosuccinate carboxy-lyase (2-oxoglutarate-forming) | H+ + Oxalosuccinate -> CO2 + 2-Oxoglutarate | cytosol | 1.1.1.42, 4.1.1.- | TQ33_RS06100 | -

Genes: TQ33_RS06100, TQ33_RS04555, TQ33_RS04560, TQ33_RS00750, TQ33_RS04570, TQ33_RS04565, TQ33_RS04150, TQ33_RS03395, TQ33_RS06370, TQ33_RS01940, TQ33_RS04530